A KEGG organism pathway
Organism: Burkholderia humptydooensis MSMB43 (Prokaryotes > Bacteria > Betaproteobacteria > Burkholderia)
The steps and any description are KEGG's general ones. This genome's genes are matched to them by orthology.

[Reactions]
* (2-Aminobenzoyl)acetyl-CoA => (2-Aminobenzoyl)acetate. (2-Aminobenzoyl)acetyl-CoA + H2O <=> (2-Aminobenzoyl)acetate + CoA (R11542, EC 3.1.2.32). Catalysed by 2-aminobenzoylacetyl-CoA thioesterase: AQ610_21735.
* Chorismate => Anthranilate. Chorismate + L-Glutamine <=> Anthranilate + Pyruvate + L-Glutamate (R00986, EC 4.1.3.27). Catalysed by anthranilate synthase component I: AQ610_02480; anthranilate synthase component II: AQ610_02475.

The pathway described above: Phenazine biosynthesis - Burkholderia humptydooensis MSMB43
KEGG pathway bud00405
Class: Metabolism > Biosynthesis of other secondary metabolites
